mono-trans, poly-cis decaprenyl phosphate biosynthesis in Brevundimonas naejangsanensis
Subsystem of Brevundimonas-naejangsanensis (paromita98/RECONSTRUCTION-OF-GENOME-SCALE-METABOLIC-MODEL), a genome-scale metabolic model of Brevundimonas naejangsanensis. It holds 5 reactions and 1 gene.

1. Isopentenyl-diphosphate delta3-delta2-isomerase, EC 5.3.3.2
   Isopentenyldiphosphate ⇌ DMAPP  (cytosol)
   Genes: NZ_CP032707_1_2436160_2437113

2. Dimethylallyl-diphosphate:isopentenyl-diphosphate, EC 2.5.1.1
   Isopentenyldiphosphate + DMAPP ⇌ PPi + H+ + Geranyldiphosphate  (cytosol)

3. Z-farnesyl diphosphate synthase, EC 2.5.1.68
   H+ + Isopentenyldiphosphate + Geranyldiphosphate → PPi + (2Z,6E)-Farnesyl diphosphate  (cytosol)

4. (2Z,6E)-farnesyl-diphosphate:isopentenyl-diphosphate farnesylcistransferase (adding 7 isopentenyl units), EC 2.5.1.86
   7 Isopentenyldiphosphate + (2Z,6E)-Farnesyl diphosphate → 7 PPi + 9 H+ + (2Z,6Z,10Z,14Z,18Z,22Z,26Z,30Z,34E)-Decaprenyl diphosphate  (cytosol)

5. Isopentenyl phosphate isomerase, EC 5.3.3.2
   Isopentenyl phosphate ⇌ DMAP  (cytosol)
   Genes: NZ_CP032707_1_2436160_2437113